Reactions with no subsystem in Streptococcus sp. I-G2
Subsystem of AGORA 1.03 Streptococcus sp. I-G2, a genome-scale metabolic model of Streptococcus sp. I-G2. It holds 3 reactions and 8 genes.

1. ATP synthase (four protons for one ATP) (ATPS4)
   ADP [cytosol] + 4 H+ [extracellular space] + phosphate [cytosol] => ATP [cytosol] + H2O [cytosol] + 3 H+ [cytosol]
   Genes: 1156431.4.peg.201 and 1156431.4.peg.204 and 1156431.4.peg.203 and 1156431.4.peg.207 and 1156431.4.peg.206 and 1156431.4.peg.205 and 1156431.4.peg.202 and 1156431.4.peg.208

2. Ferricytochrome-c:Fe2+ oxidoreductase (FICYTCOX)
   Fe2+ + Ferricytochrome c => Fe3+ + Ferrocytochrome C  (cytosol)

3. biomass205
   0.0079397 10-Formyltetrahydrofolate + 0.0079397 2-Demethylmenaquinone 8 + 0.0079397 5-Methyltetrahydrofolate + 0.0079397 acyl carrier protein + 0.0018061 Peptidoglycan polymer (n subunits) + 0.0079397 Adenosylcobalamin + 0.0018061 Anteisoheptadecanoyllipoteichoic acid (n=24), linked, unsubstituted + 0.0018061 Anteisoheptadecanoyllipoteichoic acid (n=24), linked, N-acetyl-D-glucosamine + 0.0018061 Anteisoheptadecanoyllipoteichoic acid (n=24), linked, D-alanine substituted + 0.0018061 Anteisoheptadecanoyllipoteichoic acid (n=24), linked, glucose substituted + 0.26756 L-alanine + 0.0079397 S-Adenosyl-L-methionine + 0.1934 L-argininium(1+) + 0.14833 L-asparagine + 0.14833 L-aspartate(1-) + 41.2914 ATP + 0.0079397 calcium(2+) + 0.0079397 Chloride + 0.0085871 cardiolipin (tetraoctadecanoyl, n-C18:0) + 0.0085871 cardiolipin (14-methyl-hexadecanoyl, anteiso-C17) + 0.0085871 cardiolipin (15-methyl-hexadecanoyl, iso-C17) + 0.0079397 CoA + 0.0079397 Co2+ + 0.026124 CTP + 0.0079397 Cu2+ + 0.056954 L-cysteine + 0.013437 dATP + 0.013437 dCTP + 0.013437 dGTP + DNA replication + 0.013437 dTTP + 0.0079397 FAD + 0.0079397 Fe2+ + 0.0079397 Fe3+ + 0.26101 L-glutamine + 0.26101 L-glutamate(1-) + 0.40933 Glycine + 0.0018061 glycerol teichoic acid (n=45), linked, unsubstituted + 0.0018061 glycerol teichoic acid (n=45), linked, D-ala substituted + 0.0018061 glycerol teichoic acid (n=45), linked, glucose substituted + 0.0079397 Reduced glutathione + 0.042403 GTP + 37.16 H2O + 0.081948 L-histidine + 0.0018061 Isoheptadecanoyllipoteichoic acid (n=24), linked, unsubstituted + 0.0018061 Isoheptadecanoyllipoteichoic acid (n=24), linked, N-acetyl-D-glucosamine + 0.0018061 Isoheptadecanoyllipoteichoic acid (n=24), linked, D-alanine substituted + 0.0018061 Isoheptadecanoyllipoteichoic acid (n=24), linked, glucose substituted + 0.27043 L-isoleucine + 0.0079397 potassium + 0.34746 L-leucine + 0.3237 L-lysinium(1+) + 0.1135 L-methionine + 0.0079397 magnesium + 0.0079397 Mn2+ + 0.0079397 Menaquinone 8 + 0.0079397 NAD+ + 0.0079397 NADP+ + 0.0085871 phosphatidylethanolamine (dioctadecanoyl, n-C18:0) + 0.0085871 Phosphatidylethanolamine (14-methyl-hexadecanoyl, anteiso-C17) + 0.0085871 Phosphatidylethanolamine (15-methyl-hexadecanoyl, iso-C17) + 0.0085871 Phosphatidylglycerol (dioctadecanoyl, n-C18:0) + 0.0085871 Phosphatidylglycerol (14-methyl-hexadecanoyl, anteiso-C17) + 0.0085871 Phosphatidylglycerol (15-methyl-hexadecanoyl, iso-C17) + 0.17619 L-phenylalanine + 0.0079397 Protoheme + 0.16103 L-proline + Protein biosynthesis + 0.0079397 Putrescine + 0.0079397 Pyridoxal 5-phosphate + 0.0079397 Ubiquinone-8 + 0.0079397 Riboflavin + RNA transcription + 0.21675 L-serine + 0.0079397 Siroheme + 0.0079397 sulfate + 0.0079397 Spermidine + 0.0018061 Stearoyllipoteichoic acid (n=24), linked, unsubstituted + 0.0018061 Stearoyllipoteichoic acid (n=24), linked, N-acetyl-D-glucosamine + 0.0018061 Stearoyllipoteichoic acid (n=24), linked, D-alanine substituted + 0.0018061 Stearoyllipoteichoic acid (n=24), linked, glucose substituted + 0.0018061 minor teichoic acid (acetylgalactosamine glucose phosphate, n=30) + 0.0079397 5,6,7,8-Tetrahydrofolate + 0.0079397 Thiamine diphosphate + 0.18684 L-threonine + 0.054496 L-tryptophan + 0.11104 L-tyrosine + 0.0018061 Undecaprenyl diphosphate + 0.028225 UTP + 0.30772 L-valine + 0.0079397 Zinc => 0.0072242 Peptidoglycan polymer (n-1 subunits) + 41.257 ADP + 0.0079397 apoprotein + Produced biomass + 0.0079397 Cobinamide + 0.0079397 5,6-Dimethylbenzimidazole + 41.257 H+ + 41.2491 phosphate + 0.18489 Diphosphate  (cytosol)

Genes: 1156431.4.peg.201, 1156431.4.peg.204, 1156431.4.peg.203, 1156431.4.peg.207, 1156431.4.peg.206, 1156431.4.peg.205, 1156431.4.peg.202, 1156431.4.peg.208